One subsystem of AGORA 1.03 Bifidobacterium animalis lactis Bl-04, ATCC SD5219, a genome-scale metabolic model of Bifidobacterium animalis lactis Bl-04, ATCC SD5219: 11 reactions and 12 genes.

reaction | equation | compartment | EC | gene rule | PMID
3-deoxy-D-arabino-heptulosonate 7-phosphate synthetase | D-Erythrose 4-phosphate + H2O + Phosphoenolpyruvate -> 2-Dehydro-3-deoxy-D-arabino-heptonate 7-phosphate + phosphate | cytosol | 2.5.1.54 | 580050.13.peg.350 or 580050.13.peg.352 | -
3-dehydroquinate synthase | 2-Dehydro-3-deoxy-D-arabino-heptonate 7-phosphate -> 3-Dehydroquinate + phosphate | cytosol | 4.2.3.4 | 580050.13.peg.940 | -
3-dehydroquinate dehydratase, irreversible | 3-Dehydroquinate -> 3-Dehydroshikimate + H2O | cytosol | 4.2.1.10 | 580050.13.peg.939 | -
shikimate dehydrogenase | 3-Dehydroshikimate + H+ + NADPH <-> NADP+ + Shikimate | cytosol | 1.1.1.25, 1.1.1.282 | 580050.13.peg.857 | -
shikimate kinase | ATP + Shikimate -> ADP + H+ + Shikimate 5-phosphate | cytosol | 2.7.1.71 | 580050.3.peg.933 | -
3-phosphoshikimate 1-carboxyvinyltransferase | Phosphoenolpyruvate + Shikimate 5-phosphate <-> 5-O-(1-Carboxyvinyl)-3-phosphoshikimate + phosphate | cytosol | 2.5.1.19 | 580050.13.peg.980 | -
chorismate synthase | 5-O-(1-Carboxyvinyl)-3-phosphoshikimate -> chorismate + phosphate | cytosol | 4.2.3.5 | 580050.13.peg.941 | -
chorismate mutase | chorismate -> Prephenate | cytosol | 5.4.99.5 | 580050.13.peg.1467 | -
L-arogenate:2-oxoglutarate aminotransferase | L-Arogenate + Oxaloacetate <-> L-aspartate(1-) + Prephenate | cytosol | - | 580050.13.peg.263 | -
prephenate dehydratase | H+ + Prephenate -> CO2 + H2O + keto-phenylpyruvate | cytosol | 4.2.1.51, 4.2.1.91 | 580050.13.peg.1157 | -
Phenylalanine Transaminase | 2-Oxoglutarate + L-phenylalanine <-> L-glutamate(1-) + keto-phenylpyruvate | cytosol | 2.6.1.1, 2.6.1.5, 2.6.1.57 | 580050.3.peg.1226 | -

Subsystem: Phenylalanine metabolism